Valine, Leucine, and Isoleucine Metabolism in Escherichia coli str. K-12 substr. MG1655
Subsystem of REL (aakashsur/AG3C), a genome-scale metabolic model of Escherichia coli str. K-12 substr. MG1655. It holds 15 reactions and 16 genes.

1. acetolactate synthase, EC 2.2.1.6
   2 Pyruvate + H+ => CO2 + (S)-2-Acetolactate  (cytosol)
   Genes: (ilvN and ilvB) or (ilvI and ilvH)

2. ketol-acid reductoisomerase (2,3-dihydroxy-3-methylbutanoate), EC 1.1.1.383, 1.1.1.86
   (R)-2,3-Dihydroxy-3-methylbutanoate + NADP+ <=> NADPH + (S)-2-Acetolactate + H+  (cytosol)
   Genes: ilvC

3. dihydroxy-acid dehydratase (2,3-dihydroxy-3-methylbutanoate), EC 4.2.1.9
   (R)-2,3-Dihydroxy-3-methylbutanoate => H2O + 3-Methyl-2-oxobutanoate  (cytosol)
   Genes: ilvD

4. _2-isopropylmalate synthase, EC 2.3.3.13
   H2O + 3-Methyl-2-oxobutanoate + Acetyl-CoA => H+ + 3-Carboxy-3-hydroxy-4-methylpentanoate + CoA  (cytosol)
   Genes: leuA

5. _2-isopropylmalate hydratase, EC 4.2.1.33
   H2O + 2-Isopropylmaleate <=> 3-Carboxy-3-hydroxy-4-methylpentanoate  (cytosol)
   Genes: leuC and leuD

6. valine transaminase, EC 2.6.1.42, 2.6.1.6
   L-Valine + 2-Oxoglutarate <=> 3-Methyl-2-oxobutanoate + L-Glutamate  (cytosol)
   Genes: ilvE

7. isoleucine transaminase, EC 2.6.1.42
   L-Isoleucine + 2-Oxoglutarate <=> (S)-3-Methyl-2-oxopentanoate + L-Glutamate  (cytosol)
   Genes: ilvE

8. leucine transaminase (irreversible), EC 2.6.1.42, 2.6.1.6, 2.6.1.67
   L-Glutamate + 4-Methyl-2-oxopentanoate => L-Leucine + 2-Oxoglutarate  (cytosol)
   Genes: (ilvE) or (tyrB)

9. _3-isopropylmalate dehydrogenase, EC 1.1.1.85
   3-Carboxy-2-hydroxy-4-methylpentanoate + NAD+ => H+ + NADH + 3-Carboxy-4-methyl-2-oxopentanoate  (cytosol)
   Genes: leuB

10. _2-Oxo-4-methyl-3-carboxypentanoate decarboxylation, EC 1.1.1.85
   H+ + 3-Carboxy-4-methyl-2-oxopentanoate => 4-Methyl-2-oxopentanoate + CO2  (cytosol)
   Genes: leuB

11. _3-isopropylmalate dehydratase, EC 4.2.1.33
   3-Carboxy-2-hydroxy-4-methylpentanoate <=> H2O + 2-Isopropylmaleate  (cytosol)
   Genes: leuC and leuD

12. L-threonine deaminase, EC 4.3.1.19
   L-Threonine => 2-Oxobutanoate + Ammonium  (cytosol)
   Genes: (sdaB) or (ilvA) or (sdaA) or (tdcB)

13. _2-aceto-2-hydroxybutanoate synthase, EC 2.2.1.6
   2-Oxobutanoate + H+ + Pyruvate => CO2 + (S)-2-Aceto-2-hydroxybutanoate  (cytosol)
   Genes: (ilvN and ilvB) or (ilvI and ilvH)

14. ketol-acid reductoisomerase (2-Acetolactate), EC 1.1.1.86
   H+ + (S)-2-Aceto-2-hydroxybutanoate + NADPH <=> (R)-2,3-Dihydroxy-3-methylpentanoate + NADP+  (cytosol)
   Genes: ilvC

15. Dihydroxy-acid dehydratase (2,3-dihydroxy-3-methylpentanoate), EC 4.2.1.9
   (R)-2,3-Dihydroxy-3-methylpentanoate => (S)-3-Methyl-2-oxopentanoate + H2O  (cytosol)
   Genes: ilvD

Genes: ilvN, ilvB, ilvI, ilvH, ilvD, ilvE, leuB, leuC, leuD, leuA, ilvC, tyrB, sdaB, ilvA, sdaA, tdcB